Fatty acid metabolism - Dietzia sp. JS16-p6b
KEGG pathway diz01212
Organism: Dietzia sp. JS16-p6b (Prokaryotes > Bacteria > Actinomycetota > Dietzia)
Projected from a reference pathway through KEGG orthologs, so not all of it need apply to this organism.
Class: Pathway map

Fatty acid biosynthesis, elongation (module M00083, complete in this genome)
Step 1: Acetyl-[acyl-carrier protein] + Malonyl-[acyl-carrier protein] => Acetoacetyl-[acp]. Acetyl-[acyl-carrier protein] + Malonyl-[acyl-carrier protein] <=> Acetoacetyl-[acp] + CO2 + Acyl-carrier protein (R04355, EC 2.3.1.-). Catalysed by fatty acid synthase, bacteria type: CT688_05105.
Step 2: Acetoacetyl-[acp] => (3R)-3-Hydroxybutanoyl-[acyl-carrier protein]. (3R)-3-Hydroxybutanoyl-[acyl-carrier protein] + NADP+ <=> Acetoacetyl-[acp] + NADPH + H+ (R04533, EC 1.1.1.100, 2.3.1.-). Catalysed by 3-oxoacyl-[acyl-carrier protein] reductase: CT688_03255, CT688_10210, CT688_10385, CT688_14575; fatty acid synthase, bacteria type: CT688_05105.
Step 3: (3R)-3-Hydroxybutanoyl-[acyl-carrier protein] => But-2-enoyl-[acyl-carrier protein]. (3R)-3-Hydroxybutanoyl-[acyl-carrier protein] <=> But-2-enoyl-[acyl-carrier protein] + H2O (R04428, EC 2.3.1.-). Catalysed by fatty acid synthase, bacteria type: CT688_05105.
Step 4: But-2-enoyl-[acyl-carrier protein] => Butyryl-[acp]. Butyryl-[acp] + NAD+ <=> But-2-enoyl-[acyl-carrier protein] + NADH + H+ (R04429, EC 2.3.1.-). Catalysed by fatty acid synthase, bacteria type: CT688_05105. Alternatively: Butyryl-[acp] + NADP+ <=> But-2-enoyl-[acyl-carrier protein] + NADPH + H+ (R04430, EC 1.3.1.104). Catalysed by enoyl-[acyl-carrier protein] reductase III: CT688_13190.
Step 5: Butyryl-[acp] + Malonyl-[acyl-carrier protein] => 3-Oxohexanoyl-[acp]. Butyryl-[acp] + Malonyl-[acyl-carrier protein] <=> 3-Oxohexanoyl-[acp] + CO2 + Acyl-carrier protein (R04952, EC 2.3.1.-). Catalysed by fatty acid synthase, bacteria type: CT688_05105.
Step 6: 3-Oxohexanoyl-[acp] => (3R)-3-Hydroxyhexanoyl-[acyl-carrier protein]. (3R)-3-Hydroxyhexanoyl-[acyl-carrier protein] + NADP+ <=> 3-Oxohexanoyl-[acp] + NADPH + H+ (R04953, EC 1.1.1.100, 2.3.1.-). Catalysed by 3-oxoacyl-[acyl-carrier protein] reductase: CT688_03255, CT688_10210, CT688_10385, CT688_14575; fatty acid synthase, bacteria type: CT688_05105.
Step 7: (3R)-3-Hydroxyhexanoyl-[acyl-carrier protein] => trans-Hex-2-enoyl-[acp]. (3R)-3-Hydroxyhexanoyl-[acyl-carrier protein] <=> trans-Hex-2-enoyl-[acp] + H2O (R04954, EC 2.3.1.-). Catalysed by fatty acid synthase, bacteria type: CT688_05105.
Step 8: trans-Hex-2-enoyl-[acp] => Hexanoyl-[acp]. Hexanoyl-[acp] + NAD+ <=> trans-Hex-2-enoyl-[acp] + NADH + H+ (R04955, EC 2.3.1.-). Catalysed by fatty acid synthase, bacteria type: CT688_05105. Alternatively: Hexanoyl-[acp] + NADP+ <=> trans-Hex-2-enoyl-[acp] + NADPH + H+ (R04956, EC 1.3.1.104). Catalysed by enoyl-[acyl-carrier protein] reductase III: CT688_13190.
Step 9: Hexanoyl-[acp] + Malonyl-[acyl-carrier protein] => 3-Oxooctanoyl-[acp]. Hexanoyl-[acp] + Malonyl-[acyl-carrier protein] <=> 3-Oxooctanoyl-[acp] + CO2 + Acyl-carrier protein (R04957, EC 2.3.1.-). Catalysed by fatty acid synthase, bacteria type: CT688_05105.
Step 10: 3-Oxooctanoyl-[acp] => (3R)-3-Hydroxyoctanoyl-[acyl-carrier protein]. (3R)-3-Hydroxyoctanoyl-[acyl-carrier protein] + NADP+ <=> 3-Oxooctanoyl-[acp] + NADPH + H+ (R04536, EC 1.1.1.100, 2.3.1.-). Catalysed by 3-oxoacyl-[acyl-carrier protein] reductase: CT688_03255, CT688_10210, CT688_10385, CT688_14575; fatty acid synthase, bacteria type: CT688_05105.
Step 11: (3R)-3-Hydroxyoctanoyl-[acyl-carrier protein] => trans-Oct-2-enoyl-[acp]. (3R)-3-Hydroxyoctanoyl-[acyl-carrier protein] <=> trans-Oct-2-enoyl-[acp] + H2O (R04537, EC 2.3.1.-). Catalysed by fatty acid synthase, bacteria type: CT688_05105.
Step 12: trans-Oct-2-enoyl-[acp] => Octanoyl-[acp]. Octanoyl-[acp] + NAD+ <=> trans-Oct-2-enoyl-[acp] + NADH + H+ (R04958, EC 2.3.1.-). Catalysed by fatty acid synthase, bacteria type: CT688_05105. Alternatively: Octanoyl-[acp] + NADP+ <=> trans-Oct-2-enoyl-[acp] + NADPH + H+ (R04959, EC 1.3.1.104). Catalysed by enoyl-[acyl-carrier protein] reductase III: CT688_13190.
Step 13: Octanoyl-[acp] + Malonyl-[acyl-carrier protein] => 3-Oxodecanoyl-[acp]. Octanoyl-[acp] + Malonyl-[acyl-carrier protein] <=> 3-Oxodecanoyl-[acp] + CO2 + Acyl-carrier protein (R04960, EC 2.3.1.-). Catalysed by fatty acid synthase, bacteria type: CT688_05105.
Step 14: 3-Oxodecanoyl-[acp] => (3R)-3-Hydroxydecanoyl-[acyl-carrier protein]. (3R)-3-Hydroxydecanoyl-[acyl-carrier protein] + NADP+ <=> 3-Oxodecanoyl-[acp] + NADPH (R04534, EC 1.1.1.100, 2.3.1.-). Catalysed by 3-oxoacyl-[acyl-carrier protein] reductase: CT688_03255, CT688_10210, CT688_10385, CT688_14575; fatty acid synthase, bacteria type: CT688_05105.
Step 15: (3R)-3-Hydroxydecanoyl-[acyl-carrier protein] => trans-Dec-2-enoyl-[acp]. (3R)-3-Hydroxydecanoyl-[acyl-carrier protein] <=> trans-Dec-2-enoyl-[acp] + H2O (R04535, EC 2.3.1.-). Catalysed by fatty acid synthase, bacteria type: CT688_05105.
Step 16: trans-Dec-2-enoyl-[acp] => Decanoyl-[acp]. Decanoyl-[acp] + NAD+ <=> trans-Dec-2-enoyl-[acp] + NADH + H+ (R04961, EC 2.3.1.-). Catalysed by fatty acid synthase, bacteria type: CT688_05105. Alternatively: Decanoyl-[acp] + NADP+ <=> trans-Dec-2-enoyl-[acp] + NADPH + H+ (R04962, EC 1.3.1.104). Catalysed by enoyl-[acyl-carrier protein] reductase III: CT688_13190.
Step 17: Decanoyl-[acp] + Malonyl-[acyl-carrier protein] => 3-Oxododecanoyl-[acp]. Decanoyl-[acp] + Malonyl-[acyl-carrier protein] <=> 3-Oxododecanoyl-[acp] + CO2 + Acyl-carrier protein (R04963, EC 2.3.1.-). Catalysed by fatty acid synthase, bacteria type: CT688_05105.
Step 18: 3-Oxododecanoyl-[acp] => (3R)-3-Hydroxydodecanoyl-[acyl-carrier protein]. (3R)-3-Hydroxydodecanoyl-[acyl-carrier protein] + NADP+ <=> 3-Oxododecanoyl-[acp] + NADPH + H+ (R04964, EC 1.1.1.100, 2.3.1.-). Catalysed by 3-oxoacyl-[acyl-carrier protein] reductase: CT688_03255, CT688_10210, CT688_10385, CT688_14575; fatty acid synthase, bacteria type: CT688_05105.
Step 19: (3R)-3-Hydroxydodecanoyl-[acyl-carrier protein] => trans-Dodec-2-enoyl-[acp]. (3R)-3-Hydroxydodecanoyl-[acyl-carrier protein] <=> trans-Dodec-2-enoyl-[acp] + H2O (R04965, EC 2.3.1.-). Catalysed by fatty acid synthase, bacteria type: CT688_05105.
Step 20: trans-Dodec-2-enoyl-[acp] => Dodecanoyl-[acyl-carrier protein]. Dodecanoyl-[acyl-carrier protein] + NAD+ <=> trans-Dodec-2-enoyl-[acp] + NADH + H+ (R04724, EC 2.3.1.-). Catalysed by fatty acid synthase, bacteria type: CT688_05105. Alternatively: Dodecanoyl-[acyl-carrier protein] + NADP+ <=> trans-Dodec-2-enoyl-[acp] + NADPH + H+ (R04725, EC 1.3.1.104). Catalysed by enoyl-[acyl-carrier protein] reductase III: CT688_13190.
Step 21: Dodecanoyl-[acyl-carrier protein] + Malonyl-[acyl-carrier protein] => 3-Oxotetradecanoyl-[acp]. Dodecanoyl-[acyl-carrier protein] + Malonyl-[acyl-carrier protein] <=> 3-Oxotetradecanoyl-[acp] + CO2 + Acyl-carrier protein (R04726, EC 2.3.1.-). Catalysed by fatty acid synthase, bacteria type: CT688_05105.
Step 22: 3-Oxotetradecanoyl-[acp] => (3R)-3-Hydroxytetradecanoyl-[acyl-carrier protein]. (3R)-3-Hydroxytetradecanoyl-[acyl-carrier protein] + NADP+ <=> 3-Oxotetradecanoyl-[acp] + NADPH + H+ (R04566, EC 1.1.1.100, 2.3.1.-). Catalysed by 3-oxoacyl-[acyl-carrier protein] reductase: CT688_03255, CT688_10210, CT688_10385, CT688_14575; fatty acid synthase, bacteria type: CT688_05105.
Step 23: (3R)-3-Hydroxytetradecanoyl-[acyl-carrier protein] => trans-Tetradec-2-enoyl-[acp]. (3R)-3-Hydroxytetradecanoyl-[acyl-carrier protein] <=> trans-Tetradec-2-enoyl-[acp] + H2O (R04568, EC 2.3.1.-). Catalysed by fatty acid synthase, bacteria type: CT688_05105.
Step 24: trans-Tetradec-2-enoyl-[acp] => Tetradecanoyl-[acp]. Tetradecanoyl-[acp] + NAD+ <=> trans-Tetradec-2-enoyl-[acp] + NADH + H+ (R04966, EC 2.3.1.-). Catalysed by fatty acid synthase, bacteria type: CT688_05105. Alternatively: Tetradecanoyl-[acp] + NADP+ <=> trans-Tetradec-2-enoyl-[acp] + NADPH + H+ (R04967, EC 1.3.1.104). Catalysed by enoyl-[acyl-carrier protein] reductase III: CT688_13190.
Step 25: Tetradecanoyl-[acp] + Malonyl-[acyl-carrier protein] => 3-Oxohexadecanoyl-[acp]. Tetradecanoyl-[acp] + Malonyl-[acyl-carrier protein] <=> 3-Oxohexadecanoyl-[acp] + CO2 + Acyl-carrier protein (R04968, EC 2.3.1.-). Catalysed by fatty acid synthase, bacteria type: CT688_05105.
Step 26: 3-Oxohexadecanoyl-[acp] => (3R)-3-Hydroxypalmitoyl-[acyl-carrier protein]. (3R)-3-Hydroxypalmitoyl-[acyl-carrier protein] + NADP+ <=> 3-Oxohexadecanoyl-[acp] + NADPH + H+ (R04543, EC 1.1.1.100, 2.3.1.-). Catalysed by 3-oxoacyl-[acyl-carrier protein] reductase: CT688_03255, CT688_10210, CT688_10385, CT688_14575; fatty acid synthase, bacteria type: CT688_05105.
Step 27: (3R)-3-Hydroxypalmitoyl-[acyl-carrier protein] => trans-Hexadec-2-enoyl-[acp]. (3R)-3-Hydroxypalmitoyl-[acyl-carrier protein] <=> trans-Hexadec-2-enoyl-[acp] + H2O (R04544, EC 2.3.1.-). Catalysed by fatty acid synthase, bacteria type: CT688_05105.
Step 28: trans-Hexadec-2-enoyl-[acp] => Hexadecanoyl-[acp]. Hexadecanoyl-[acp] + NAD+ <=> trans-Hexadec-2-enoyl-[acp] + NADH + H+ (R04969, EC 2.3.1.-). Catalysed by fatty acid synthase, bacteria type: CT688_05105. Alternatively: Hexadecanoyl-[acp] + NADP+ <=> trans-Hexadec-2-enoyl-[acp] + NADPH + H+ (R04970, EC 1.3.1.104). Catalysed by enoyl-[acyl-carrier protein] reductase III: CT688_13190.

beta-Oxidation (module M00087, complete in this genome)
Step 1: Palmitoyl-CoA => trans-Hexadec-2-enoyl-CoA. Palmitoyl-CoA + FAD <=> trans-Hexadec-2-enoyl-CoA + FADH2 (R01279, EC 1.3.3.6, 1.3.8.7, 1.3.8.8). Catalysed by acyl-CoA oxidase: CT688_02415; acyl-CoA dehydrogenase: CT688_02615, CT688_04840, CT688_10240, CT688_10320, CT688_11965, CT688_15090, CT688_15210; long-chain-acyl-CoA dehydrogenase: CT688_04815, CT688_06275.
Step 2: trans-Hexadec-2-enoyl-CoA <=> (S)-3-Hydroxyhexadecanoyl-CoA. (S)-3-Hydroxyhexadecanoyl-CoA <=> trans-Hexadec-2-enoyl-CoA + H2O (R04738, EC 4.2.1.17). Catalysed by enoyl-CoA hydratase: CT688_03790; 3-hydroxyacyl-CoA dehydrogenase / enoyl-CoA hydratase / 3-hydroxybutyryl-CoA epimerase: CT688_03845, CT688_16800.
Step 3: (S)-3-Hydroxyhexadecanoyl-CoA <=> 3-Oxopalmitoyl-CoA. (S)-3-Hydroxyhexadecanoyl-CoA + NAD+ <=> 3-Oxopalmitoyl-CoA + NADH + H+ (R04737, EC 1.1.1.35). Catalysed by 3-hydroxyacyl-CoA dehydrogenase / enoyl-CoA hydratase / 3-hydroxybutyryl-CoA epimerase: CT688_03845, CT688_16800.
Step 4: 3-Oxopalmitoyl-CoA <=> Tetradecanoyl-CoA + Acetyl-CoA. Tetradecanoyl-CoA + Acetyl-CoA <=> CoA + 3-Oxopalmitoyl-CoA (R03991, EC 2.3.1.16). Catalysed by acetyl-CoA acyltransferase: CT688_03270, CT688_03325, CT688_10235.
Step 5: Tetradecanoyl-CoA => trans-Tetradec-2-enoyl-CoA. Tetradecanoyl-CoA + FAD <=> trans-Tetradec-2-enoyl-CoA + FADH2 (R03990, EC 1.3.3.6, 1.3.8.7, 1.3.8.8). Catalysed by acyl-CoA oxidase: CT688_02415; acyl-CoA dehydrogenase: CT688_02615, CT688_04840, CT688_10240, CT688_10320, CT688_11965, CT688_15090, CT688_15210; long-chain-acyl-CoA dehydrogenase: CT688_04815, CT688_06275.
Step 6: trans-Tetradec-2-enoyl-CoA <=> (S)-3-Hydroxytetradecanoyl-CoA. (S)-3-Hydroxytetradecanoyl-CoA <=> trans-Tetradec-2-enoyl-CoA + H2O (R04740, EC 4.2.1.17). Catalysed by enoyl-CoA hydratase: CT688_03790; 3-hydroxyacyl-CoA dehydrogenase / enoyl-CoA hydratase / 3-hydroxybutyryl-CoA epimerase: CT688_03845, CT688_16800.
Step 7: (S)-3-Hydroxytetradecanoyl-CoA <=> 3-Oxotetradecanoyl-CoA. (S)-3-Hydroxytetradecanoyl-CoA + NAD+ <=> 3-Oxotetradecanoyl-CoA + NADH (R04739, EC 1.1.1.35). Catalysed by 3-hydroxyacyl-CoA dehydrogenase / enoyl-CoA hydratase / 3-hydroxybutyryl-CoA epimerase: CT688_03845, CT688_16800.
Step 8: 3-Oxotetradecanoyl-CoA <=> Lauroyl-CoA + Acetyl-CoA. Lauroyl-CoA + Acetyl-CoA <=> CoA + 3-Oxotetradecanoyl-CoA (R03858, EC 2.3.1.16). Catalysed by acetyl-CoA acyltransferase: CT688_03270, CT688_03325, CT688_10235.
Step 9: Lauroyl-CoA => 2-trans-Dodecenoyl-CoA. Lauroyl-CoA + FAD <=> 2-trans-Dodecenoyl-CoA + FADH2 (R03857, EC 1.3.3.6, 1.3.8.7, 1.3.8.8). Catalysed by acyl-CoA oxidase: CT688_02415; acyl-CoA dehydrogenase: CT688_02615, CT688_04840, CT688_10240, CT688_10320, CT688_11965, CT688_15090, CT688_15210; long-chain-acyl-CoA dehydrogenase: CT688_04815, CT688_06275.
Step 10: 2-trans-Dodecenoyl-CoA <=> (S)-3-Hydroxydodecanoyl-CoA. (S)-3-Hydroxydodecanoyl-CoA <=> 2-trans-Dodecenoyl-CoA + H2O (R04170, EC 4.2.1.17). Catalysed by enoyl-CoA hydratase: CT688_03790; 3-hydroxyacyl-CoA dehydrogenase / enoyl-CoA hydratase / 3-hydroxybutyryl-CoA epimerase: CT688_03845, CT688_16800.
Step 11: (S)-3-Hydroxydodecanoyl-CoA <=> 3-Oxododecanoyl-CoA. (S)-3-Hydroxydodecanoyl-CoA + NAD+ <=> 3-Oxododecanoyl-CoA + NADH + H+ (R04741, EC 1.1.1.35). Catalysed by 3-hydroxyacyl-CoA dehydrogenase / enoyl-CoA hydratase / 3-hydroxybutyryl-CoA epimerase: CT688_03845, CT688_16800.
Step 12: 3-Oxododecanoyl-CoA <=> Decanoyl-CoA + Acetyl-CoA. Decanoyl-CoA + Acetyl-CoA <=> CoA + 3-Oxododecanoyl-CoA (R04742, EC 2.3.1.16). Catalysed by acetyl-CoA acyltransferase: CT688_03270, CT688_03325, CT688_10235.
Step 13: Decanoyl-CoA => trans-Dec-2-enoyl-CoA. Decanoyl-CoA + FAD <=> trans-Dec-2-enoyl-CoA + FADH2 (R04754, EC 1.3.3.6, 1.3.8.7, 1.3.8.8). Catalysed by acyl-CoA oxidase: CT688_02415; acyl-CoA dehydrogenase: CT688_02615, CT688_04840, CT688_10240, CT688_10320, CT688_11965, CT688_15090, CT688_15210; long-chain-acyl-CoA dehydrogenase: CT688_04815, CT688_06275.
Step 14: trans-Dec-2-enoyl-CoA <=> (S)-Hydroxydecanoyl-CoA. (S)-Hydroxydecanoyl-CoA <=> trans-Dec-2-enoyl-CoA + H2O (R04744, EC 4.2.1.17). Catalysed by enoyl-CoA hydratase: CT688_03790; 3-hydroxyacyl-CoA dehydrogenase / enoyl-CoA hydratase / 3-hydroxybutyryl-CoA epimerase: CT688_03845, CT688_16800.
Step 15: (S)-Hydroxydecanoyl-CoA <=> 3-Oxodecanoyl-CoA. Reaction R04743. No gene is listed for this step.
Step 16: 3-Oxodecanoyl-CoA <=> Octanoyl-CoA + Acetyl-CoA. Octanoyl-CoA + Acetyl-CoA <=> CoA + 3-Oxodecanoyl-CoA (R03778, EC 2.3.1.16). Catalysed by acetyl-CoA acyltransferase: CT688_03270, CT688_03325, CT688_10235.
Step 17: Octanoyl-CoA => trans-Oct-2-enoyl-CoA. Octanoyl-CoA + FAD <=> trans-Oct-2-enoyl-CoA + FADH2 (R03777, EC 1.3.3.6, 1.3.8.7, 1.3.8.8). Catalysed by acyl-CoA oxidase: CT688_02415; acyl-CoA dehydrogenase: CT688_02615, CT688_04840, CT688_10240, CT688_10320, CT688_11965, CT688_15090, CT688_15210; long-chain-acyl-CoA dehydrogenase: CT688_04815, CT688_06275.
Step 18: trans-Oct-2-enoyl-CoA <=> (S)-3-Hydroxyoctanoyl-CoA. (S)-3-Hydroxyoctanoyl-CoA <=> trans-Oct-2-enoyl-CoA + H2O (R04746, EC 4.2.1.17). Catalysed by enoyl-CoA hydratase: CT688_03790; 3-hydroxyacyl-CoA dehydrogenase / enoyl-CoA hydratase / 3-hydroxybutyryl-CoA epimerase: CT688_03845, CT688_16800.
Step 19: (S)-3-Hydroxyoctanoyl-CoA <=> 3-Oxooctanoyl-CoA. (S)-3-Hydroxyoctanoyl-CoA + NAD+ <=> 3-Oxooctanoyl-CoA + NADH + H+ (R04745, EC 1.1.1.35). Catalysed by 3-hydroxyacyl-CoA dehydrogenase / enoyl-CoA hydratase / 3-hydroxybutyryl-CoA epimerase: CT688_03845, CT688_16800.
Step 20: 3-Oxooctanoyl-CoA <=> Hexanoyl-CoA + Acetyl-CoA. Hexanoyl-CoA + Acetyl-CoA <=> CoA + 3-Oxooctanoyl-CoA (R04747, EC 2.3.1.16). Catalysed by acetyl-CoA acyltransferase: CT688_03270, CT688_03325, CT688_10235.
Step 21: Hexanoyl-CoA => trans-Hex-2-enoyl-CoA. Hexanoyl-CoA + FAD <=> trans-Hex-2-enoyl-CoA + FADH2 (R04751, EC 1.3.3.6, 1.3.8.7, 1.3.8.8). Catalysed by acyl-CoA oxidase: CT688_02415; acyl-CoA dehydrogenase: CT688_02615, CT688_04840, CT688_10240, CT688_10320, CT688_11965, CT688_15090, CT688_15210; long-chain-acyl-CoA dehydrogenase: CT688_04815, CT688_06275.
Step 22: trans-Hex-2-enoyl-CoA <=> (S)-Hydroxyhexanoyl-CoA. (S)-Hydroxyhexanoyl-CoA <=> trans-Hex-2-enoyl-CoA + H2O (R04749, EC 4.2.1.17). Catalysed by enoyl-CoA hydratase: CT688_03790; 3-hydroxyacyl-CoA dehydrogenase / enoyl-CoA hydratase / 3-hydroxybutyryl-CoA epimerase: CT688_03845, CT688_16800.
Step 23: (S)-Hydroxyhexanoyl-CoA <=> 3-Oxohexanoyl-CoA. (S)-Hydroxyhexanoyl-CoA + NAD+ <=> 3-Oxohexanoyl-CoA + NADH + H+ (R04748, EC 1.1.1.35). Catalysed by 3-hydroxyacyl-CoA dehydrogenase / enoyl-CoA hydratase / 3-hydroxybutyryl-CoA epimerase: CT688_03845, CT688_16800.
Step 24: 3-Oxohexanoyl-CoA <=> Butanoyl-CoA + Acetyl-CoA. Acetyl-CoA + Butanoyl-CoA <=> CoA + 3-Oxohexanoyl-CoA (R01177, EC 2.3.1.16, 2.3.1.9). Catalysed by acetyl-CoA C-acetyltransferase: CT688_03270, CT688_03325, CT688_03355, CT688_03840, CT688_04790, CT688_05525, CT688_09575, CT688_10555, CT688_14570, CT688_16805; acetyl-CoA acyltransferase: CT688_03270, CT688_03325, CT688_10235.
Step 25: Butanoyl-CoA <=> Crotonoyl-CoA. Butanoyl-CoA + FAD <=> FADH2 + Crotonoyl-CoA (R01175, EC 1.3.3.6, 1.3.8.7). Catalysed by acyl-CoA oxidase: CT688_02415; acyl-CoA dehydrogenase: CT688_02615, CT688_04840, CT688_10240, CT688_10320, CT688_11965, CT688_15090, CT688_15210.
Step 26: Crotonoyl-CoA <=> (S)-3-Hydroxybutanoyl-CoA. (S)-3-Hydroxybutanoyl-CoA <=> Crotonoyl-CoA + H2O (R03026, EC 4.2.1.17). Catalysed by enoyl-CoA hydratase: CT688_03790; 3-hydroxyacyl-CoA dehydrogenase / enoyl-CoA hydratase / 3-hydroxybutyryl-CoA epimerase: CT688_03845, CT688_16800.
Step 27: (S)-3-Hydroxybutanoyl-CoA <=> Acetoacetyl-CoA. (S)-3-Hydroxybutanoyl-CoA + NAD+ <=> Acetoacetyl-CoA + NADH + H+ (R01975, EC 1.1.1.35). Catalysed by 3-hydroxyacyl-CoA dehydrogenase / enoyl-CoA hydratase / 3-hydroxybutyryl-CoA epimerase: CT688_03845, CT688_16800.
Step 28: Acetoacetyl-CoA <=> Acetyl-CoA. 2 Acetyl-CoA <=> CoA + Acetoacetyl-CoA (R00238, EC 2.3.1.16, 2.3.1.9). Catalysed by acetyl-CoA C-acetyltransferase: CT688_03270, CT688_03325, CT688_03355, CT688_03840, CT688_04790, CT688_05525, CT688_09575, CT688_10555, CT688_14570, CT688_16805; acetyl-CoA acyltransferase: CT688_03270, CT688_03325, CT688_10235.

Fatty acid biosynthesis, initiation (module M00082, complete in this genome)
Step 1: Acetyl-CoA => Malonyl-CoA. ATP + Acetyl-CoA + HCO3- <=> ADP + Orthophosphate + Malonyl-CoA (R00742, EC 6.4.1.2). Catalysed by acetyl-CoA carboxylase biotin carboxyl carrier protein: CT688_04670; acetyl-CoA/propionyl-CoA/long-chain acyl-CoA carboxylase, biotin carboxylase, biotin carboxyl carrier protein: CT688_04470; acetyl-CoA/propionyl-CoA carboxylase carboxyl transferase subunit: CT688_06000.
Step 2: Malonyl-CoA => Malonyl-[acyl-carrier protein]. Malonyl-CoA + Acyl-carrier protein <=> CoA + Malonyl-[acyl-carrier protein] (R01626, EC 2.3.1.39, 2.3.1.-). Catalysed by [acyl-carrier-protein] S-malonyltransferase: CT688_06010; fatty acid synthase, bacteria type: CT688_05105.
Step 3: From the substrate of step 1: Acetyl-CoA => Acetyl-[acyl-carrier protein]. Acetyl-CoA + Acyl-carrier protein <=> CoA + Acetyl-[acyl-carrier protein] (R01624, EC 2.3.1.-). Catalysed by fatty acid synthase, bacteria type: CT688_05105.
Step 4: Acetyl-[acyl-carrier protein] + Malonyl-[acyl-carrier protein] => Acetoacetyl-[acp]. Reaction R04355 (CT688_05105), as in step 1 of module M00083.

Further reactions
* (6Z,9Z,12Z,15Z,18Z,21Z)-Tetracosahexaenoyl-CoA => (2E,6Z,9Z,12Z,15Z,18Z,21Z)-Tetracosaheptaenoyl-CoA. (6Z,9Z,12Z,15Z,18Z,21Z)-Tetracosahexaenoyl-CoA + Oxygen <=> (2E,6Z,9Z,12Z,15Z,18Z,21Z)-Tetracosaheptaenoyl-CoA + Hydrogen peroxide (R07934, EC 1.3.3.6). Catalysed by acyl-CoA oxidase: CT688_02415.
* (6Z,9Z,12Z,15Z,18Z)-Tetracosapentaenoyl-CoA => (2E,6Z,9Z,12Z,15Z,18Z)-Tetracosahexaenoyl-CoA. (6Z,9Z,12Z,15Z,18Z)-Tetracosapentaenoyl-CoA + Oxygen <=> (2E,6Z,9Z,12Z,15Z,18Z)-Tetracosahexaenoyl-CoA + Hydrogen peroxide (R07950, EC 1.3.3.6). Catalysed by acyl-CoA oxidase: CT688_02415.
* Hexadecanoic acid => Palmitoyl-CoA. ATP + Hexadecanoic acid + CoA <=> AMP + Palmitoyl-CoA + Diphosphate (R01280, EC 6.2.1.3). Catalysed by long-chain-fatty-acid---CoA ligase: CT688_00760, CT688_01090, CT688_03380, CT688_06340, CT688_10260, CT688_13700.
* Hexadecanoyl-[acp] => 3-Oxostearoyl-[acp]. Hexadecanoyl-[acp] + Malonyl-[acyl-carrier protein] <=> 3-Oxostearoyl-[acp] + Acyl-carrier protein + CO2 (R07762, EC 2.3.1.-). Catalysed by fatty acid synthase, bacteria type: CT688_05105.
* 3-Oxostearoyl-[acp] => (3R)-3-Hydroxyoctadecanoyl-[acyl-carrier protein]. 3-Oxostearoyl-[acp] + NADPH + H+ <=> (3R)-3-Hydroxyoctadecanoyl-[acyl-carrier protein] + NADP+ (R07763, EC 1.1.1.100, 2.3.1.-). Catalysed by 3-oxoacyl-[acyl-carrier protein] reductase: CT688_03255, CT688_10210, CT688_10385, CT688_14575; fatty acid synthase, bacteria type: CT688_05105.
* (3R)-3-Hydroxyoctadecanoyl-[acyl-carrier protein] => (2E)-Octadecenoyl-[acp]. (3R)-3-Hydroxyoctadecanoyl-[acyl-carrier protein] <=> (2E)-Octadecenoyl-[acp] + H2O (R07764, EC 2.3.1.-). Catalysed by fatty acid synthase, bacteria type: CT688_05105.
* (2E)-Octadecenoyl-[acp] => Octadecanoyl-[acyl-carrier protein]. (2E)-Octadecenoyl-[acp] + NADH + H+ <=> Octadecanoyl-[acyl-carrier protein] + NAD+ (R07765, EC 2.3.1.-). Catalysed by fatty acid synthase, bacteria type: CT688_05105.
* Hexadecanoyl-[acp] => Palmitoyl-CoA. Hexadecanoyl-[acp] + CoA <=> Palmitoyl-CoA + Acyl-carrier protein (R10700, EC 2.3.1.-). Catalysed by fatty acid synthase, bacteria type: CT688_05105.
* Links Stearoyl-CoA and Oleoyl-CoA. Stearoyl-CoA + NADPH + H+ + Oxygen <=> Oleoyl-CoA + NADP+ + 2 H2O (R12048, EC 1.14.19.-). Catalysed by NADPH-dependent stearoyl-CoA 9-desaturase: CT688_00685, CT688_04345, CT688_14670; stearoyl-CoA 9-desaturase NADPH oxidoreductase: CT688_04350, CT688_04635.

Modules complete in this genome
* beta-Oxidation, acyl-CoA synthesis (M00086)
* Fatty acid biosynthesis, initiation (M00082)
* Fatty acid biosynthesis, elongation (M00083)
* beta-Oxidation (M00087)

Related pathways
* Citrate cycle (TCA cycle)
